Pentose phosphate pathway in Schleiferilactobacillus harbinensis
Subsystem of Lactobacillus harbinensis strain BM-LH14723 (Tjmoutinho/Lactobacillus), a genome-scale metabolic model of Schleiferilactobacillus harbinensis. It holds 16 reactions and 17 genes.
The model file names no subsystems; reactions are grouped by the subsystem or pathway that their identifiers have in BiGG, VMH, KEGG or MetaCyc, so a group may be only a fragment of its pathway.

1. beta-D-Glucose:NAD+ 1-oxoreductase, EC 1.1.1.118, 1.1.1.47
   NAD + beta-D-Glucose <=> NADH + H+ + Gluconolactone  (cytosol)
   Genes: 304207_._4_._peg_._1191 or 304207_._4_._peg_._1191

2. beta-D-Glucose:NADP+ 1-oxoreductase, EC 1.1.1.119, 1.1.1.47
   NADP + beta-D-Glucose <=> NADPH + H+ + Gluconolactone  (cytosol)
   Genes: 304207_._4_._peg_._1191 or 304207_._4_._peg_._1191

3. ATP:D-ribose 5-phosphotransferase, EC 2.7.1.15
   ATP + D-Ribose <=> ADP + H+ + ribose-5-phosphate  (cytosol)
   Genes: 304207_._4_._peg_._1300

4. ATP:D-ribose-5-phosphate diphosphotransferase, EC 2.7.6.1
   ATP + ribose-5-phosphate <=> AMP + H+ + PRPP  (cytosol)
   Genes: 304207_._4_._peg_._1092 or 304207_._4_._peg_._443

5. D-Ribose 1,5-phosphomutase, EC 5.4.2.2, 5.4.2.7
   Ribose 1-phosphate <=> ribose-5-phosphate  (cytosol)
   Genes: 304207_._4_._peg_._2231 or 304207_._4_._peg_._276

6. ATP:2-dehydro-3-deoxy-D-gluconate 6-phosphotransferase, EC 2.7.1.178, 2.7.1.45
   ATP + 2-keto-3-deoxygluconate <=> ADP + H+ + 2-Keto-3-deoxy-6-phosphogluconate  (cytosol)
   Genes: 304207_._4_._peg_._374

7. ATP:(R)-glycerate 2-phosphotransferase, EC 2.7.1.-, 2.7.1.165, 2.7.1.31
   ATP + Glycerate <=> ADP + H+ + 2-Phospho-D-glycerate  (cytosol)
   Genes: 304207_._4_._peg_._2321

8. 2-Deoxy-D-ribose 1-phosphate 1,5-phosphomutase, EC 5.4.2.7
   deoxyribose-1-phosphate <=> deoxyribose-5-phosphate  (cytosol)
   Genes: 304207_._4_._peg_._2231

9. 2-deoxy-D-ribose-5-phosphate acetaldehyde-lyase (D-glyceraldehyde-3-phosphate-forming), EC 4.1.2.4
   deoxyribose-5-phosphate <=> Acetaldehyde + Glyceraldehyde3-phosphate  (cytosol)
   Genes: 304207_._4_._peg_._2230

10. Deoxyribokinase, EC 2.7.1.15
   ADP + H+ + deoxyribose-5-phosphate <=> ATP + Thyminose  (cytosol)
   Genes: 304207_._4_._peg_._1300

11. ATP:D-Gluconate 6-phosphotransferase, EC 2.7.1.12
   ATP + GLCN <=> ADP + H+ + 6-Phospho-D-gluconate  (cytosol)
   Genes: 304207_._4_._peg_._403 or 304207_._4_._peg_._403

12. 6-Phospho-D-gluconate:NADP+ 2-oxidoreductase (decarboxylating), EC 1.1.1.351, 1.1.1.44
   NADP + 6-Phospho-D-gluconate => NADPH + CO2 + D-Ribulose5-phosphate  (cytosol)
   Genes: 304207_._4_._peg_._1616 or 304207_._4_._peg_._402

13. D-Ribulose-5-phosphate 3-epimerase, EC 5.1.3.1
   D-Ribulose5-phosphate <=> D-Xylulose5-phosphate  (cytosol)
   Genes: 304207_._4_._peg_._1548

14. D-Xylulose 5-phosphate D-glyceraldehyde-3-phosphate-lyase (adding phosphate; acetyl-phosphate-forming), EC 4.1.2.22, 4.1.2.9
   Phosphate + D-Xylulose5-phosphate => H2O + Glyceraldehyde3-phosphate + Acetylphosphate  (cytosol)
   Genes: 304207_._4_._peg_._1949 or 304207_._4_._peg_._564

15. beta-D-Glucose-6-phosphate:NADP+ 1-oxoreductase, EC 1.1.1.49
   NADP + beta-D-Glucose 6-phosphate <=> NADPH + H+ + 6-phospho-D-glucono-1-5-lactone  (cytosol)
   Genes: 304207_._4_._peg_._261

16. 6-Phospho-D-glucono-1,5-lactone lactonohydrolase, EC 3.1.1.31
   H2O + 6-phospho-D-glucono-1-5-lactone => H+ + 6-Phospho-D-gluconate  (cytosol)
   Genes: 304207_._4_._peg_._2400